One subsystem of Cecum.out.p_ctg.gfa.seq.fa.len.circular.fa.120 (ParkinsonLab/ChickenGIT_modeling), a genome-scale metabolic model of an organism or community that the file does not name: 6 reactions and 2 genes.

- H2O + Dodecanoyl-ACP => H+ + ACP + ddca in the cytosol. Dodecanoyl-[acyl-carrier-protein] hydrolase (EC 3.1.2.21), encoded by Cecum_out_p_ctg_gfa_seq_fa_len_circular__1487018_1489249 or Cecum_out_p_ctg_gfa_seq_fa_len_circular__741189_743138. KEGG R04014; MetaNetX MNXR108591.
- H2O + Decanoyl-ACP => H+ + ACP + Decanoate in the cytosol. fatty-acyl-ACP hydrolase (EC 3.1.2.14), no gene assigned. KEGG R08158; MetaNetX MNXR111735.
- H2O + Myristoyl-ACP => H+ + ACP + Myristic acid in the cytosol. fatty-acyl-ACP hydrolase (EC 3.1.2.14), no gene assigned. KEGG R08159; MetaNetX MNXR111736.
- H2O + Octanoyl-ACP => H+ + ACP + octanoate in the cytosol. fatty-acyl-ACP hydrolase (EC 3.1.2.14), no gene assigned. KEGG R08157; MetaNetX MNXR111734.
- H2O + Octadecanoyl-ACP => H+ + ACP + ocdca in the cytosol. fatty-acyl-ACP hydrolase (EC 3.1.2.14), no gene assigned.
- H2O + Stearoyl-[acyl-carrier protein] => H+ + ACP + ocdca in the cytosol. RXN-9548 (EC 3.1.2.14), no gene assigned.

Genes: Cecum_out_p_ctg_gfa_seq_fa_len_circular__1487018_1489249, Cecum_out_p_ctg_gfa_seq_fa_len_circular__741189_743138

Subsystem: bacterial bioluminescence